Mada85 (Talon-Jost/SynCom): L-isoleucine biosynthesis V
Organism: an organism or community that the file does not name
6 reactions and 2 genes.

1. Acetate:CoA ligase (AMP-forming) (rxn00175_c0), EC 6.2.1.1
   ATP + CoA + Acetate → PPi + H+ + AMP + Acetyl-CoA  (cytosol)
   Genes: gnl_DSMZ_unitig_0_quiver_consensus_2781453_2783348

2. ATP:acetate adenylyltransferase (rxn00226_c0), EC 6.2.1.1
   ATP + Acetate → PPi + Acetyl adenylate  (cytosol)
   Genes: gnl_DSMZ_unitig_0_quiver_consensus_2781453_2783348

3. acetyl adenylate:CoA acetyltransferase (rxn00176_c0), EC 6.2.1.1
   CoA + Acetyl adenylate → H+ + AMP + Acetyl-CoA  (cytosol)
   Genes: gnl_DSMZ_unitig_0_quiver_consensus_2781453_2783348

4. L-Leucine:2-oxoglutarate aminotransferase (rxn00806_c0), EC 2.6.1.42
   2-Oxoglutarate + L-Leucine ⇌ L-Glutamate + 4MOP  (cytosol)
   Genes: gnl_DSMZ_unitig_0_quiver_consensus_943198_944280

5. L-Valine:2-oxoglutarate aminotransferase (rxn00903_c0), EC 2.6.1.42
   2-Oxoglutarate + L-Valine ⇌ L-Glutamate + 3-Methyl-2-oxobutanoate  (cytosol)
   Genes: gnl_DSMZ_unitig_0_quiver_consensus_943198_944280

6. L-Isoleucine:2-oxoglutarate aminotransferase (rxn01575_c0), EC 2.6.1.42
   2-Oxoglutarate + L-Isoleucine ⇌ L-Glutamate + 3MOP  (cytosol)
   Genes: gnl_DSMZ_unitig_0_quiver_consensus_943198_944280